Organism: Bos taurus
Category: Metabolic
Propagated by homology from PW039178

Summary:
A triglyceride (TG, triacylglycerol, TAG, or triacylglyceride) is an ester derived from glycerol and three fatty acids. Triglycerides are the main constituents of body fat in humans and other animals, as well as vegetable fat. They are also present in the blood to enable the bidirectional transference of adipose fat and blood glucose from the liver, and are a major component of human skin oils. (Wikipedia) De novo biosynthesis of triglycerides is also known as the phosphatidic acid pathway, and it is mainly associated with the liver and adipose tissue. All membrane-localized enzymes are coloured dark green in the image. First, dihydroxyacetone phosphate (or glycerone phosphate) from glycolysis is used by the cytosolic enzyme glycerol-3-phosphate dehydrogenase [NAD(+)] to synthesize sn-glycerol 3-phosphate. Second, the mitochondrial outer membrane enzyme glycerol-3-phosphate acyltransferase esterifies an acyl-group to the sn-1 position of sn-glycerol 3-phosphate to form 1-acyl-sn-glycerol 3-phosphate (lysophosphatidic acid or LPA). The next three steps are localized to the endoplasmic reticulum membrane. The enzyme 1-acyl-sn-glycerol-3-phosphate acyltransferase converts LPA into phosphatidic acid (1,2-diacyl-sn-glycerol 3-phosphate) by esterifying an acyl-group to the sn-2 position of the glycerol backbone. Next, magnesium-dependent phosphatidate phosphatase catalyzes the conversion of phosphatidic acid into diacylglycerol. Last, the enzyme diacylglycerol O-acyltransferase synthesizes triacylglycerol from diacylglycerol and a fatty acyl-CoA.

Reactions among these elements:
1. Dihydroxyacetone phosphate + NADH => Glycerol 3-phosphate + NAD; enzyme: Glycerol-3-phosphate dehydrogenase [NAD(+)], cytoplasmic (GPD1)
2. Anteisoheneicosanoyl-CoA + Glycerol 3-phosphate => Coenzyme A + LysoPA(a-21:0/0:0); enzyme: Glycerol-3-phosphate acyltransferase (GNPAT)
3. LysoPA(a-21:0/0:0) + Anteisopentadecanoyl-CoA => Coenzyme A + PA(a-21:0/a-15:0); enzyme: 1-Acyl-sn-glycerol-3-phosphate acyltransferase (AGPAT1)
4. PA(a-21:0/a-15:0) + Water => DG(a-21:0/a-15:0/0:0) + Phosphate; enzyme: Phosphatidate phosphatase
5. DG(a-21:0/a-15:0/0:0) + Pentadecanoyl-CoA => TG(a-21:0/a-15:0/15:0) + Coenzyme A; enzyme: Diacylglycerol O-acyltransferase

Proteins:
Glycerol-3-phosphate dehydrogenase [NAD(+)], cytoplasmic (GPD1, Q5EA88)

Metabolites:
Anteisoheneicosanoyl-CoA; Anteisopentadecanoyl-CoA; Coenzyme A; DG(a-21:0/a-15:0/0:0); Dihydroxyacetone phosphate; Glycerol 3-phosphate; Hydrogen Ion; LysoPA(a-21:0/0:0); NAD; NADH; PA(a-21:0/a-15:0); Pentadecanoyl-CoA; Phosphate; TG(a-21:0/a-15:0/15:0); Water

Pathway: De Novo Triacylglycerol Biosynthesis TG(a-21:0/a-15:0/15:0) (PW164368)